Pathway: Biosynthesis of cofactors - Halorussus limi
KEGG pathway halx01240
Organism: Halorussus limi (Prokaryotes > Archaea > Methanobacteriota > Halorussus)
Genes are placed on KEGG's reference pathway by orthology. The organism may not use every step.
Class: Pathway map

## Coenzyme A biosynthesis, archaea, 2-oxoisovalerate => 4-phosphopantoate => CoA (module M00914, complete in this genome)
1. 3-Methyl-2-oxobutanoic acid => 2-Dehydropantoate. 5,10-Methylenetetrahydrofolate + 3-Methyl-2-oxobutanoic acid + H2O <=> Tetrahydrofolate + 2-Dehydropantoate (R01226, EC 2.1.2.11). Catalysed by 3-methyl-2-oxobutanoate hydroxymethyltransferase: panB (M0R89_01175).
2. 2-Dehydropantoate => (R)-Pantoate. (R)-Pantoate + NADP+ <=> 2-Dehydropantoate + NADPH + H+ (R02472, EC 1.1.1.169). Catalysed by 2-dehydropantoate 2-reductase: M0R89_06425.
3. (R)-Pantoate => (R)-4-Phosphopantoate. ATP + (R)-Pantoate <=> ADP + (R)-4-Phosphopantoate (R09378, EC 2.7.1.169). Catalysed by pantoate kinase: M0R89_10545, M0R89_11260.
4. (R)-4-Phosphopantoate => D-4'-Phosphopantothenate. ATP + (R)-4-Phosphopantoate + beta-Alanine <=> AMP + Diphosphate + D-4'-Phosphopantothenate (R09379, EC 6.3.2.36). Catalysed by 4-phosphopantoate---beta-alanine ligase: M0R89_10540.
5. D-4'-Phosphopantothenate => (R)-4'-Phosphopantothenoyl-L-cysteine. CTP + D-4'-Phosphopantothenate + L-Cysteine <=> CMP + Diphosphate + (R)-4'-Phosphopantothenoyl-L-cysteine (R04231, EC 6.3.2.5). Catalysed by phosphopantothenoylcysteine decarboxylase / phosphopantothenate---cysteine ligase: coaBC (M0R89_11860).
6. (R)-4'-Phosphopantothenoyl-L-cysteine => Pantetheine 4'-phosphate. (R)-4'-Phosphopantothenoyl-L-cysteine <=> Pantetheine 4'-phosphate + CO2 (R03269, EC 4.1.1.36). Catalysed by phosphopantothenoylcysteine decarboxylase / phosphopantothenate---cysteine ligase: coaBC.
7. Pantetheine 4'-phosphate => Dephospho-CoA. ATP + Pantetheine 4'-phosphate <=> Diphosphate + Dephospho-CoA (R03035, EC 2.7.7.3). Catalysed by pantetheine-phosphate adenylyltransferase: M0R89_16995.
8. Dephospho-CoA => CoA. GTP + Dephospho-CoA <=> GDP + CoA (R12608, EC 2.7.1.237). Catalysed by GTP-dependent dephospho-CoA kinase: M0R89_04295.

## De novo pyrimidine biosynthesis, glutamine (+ PRPP) => UMP (module M00051, complete in this genome)
1. L-Glutamine => Carbamoyl phosphate. 2 ATP + L-Glutamine + HCO3- + H2O <=> 2 ADP + Orthophosphate + L-Glutamate + Carbamoyl phosphate (R00575, EC 6.3.5.5). Catalysed by carbamoyl-phosphate synthase large subunit: carB (M0R89_03245); carbamoyl-phosphate synthase small subunit: carA (M0R89_02930).
2. Carbamoyl phosphate => N-Carbamoyl-L-aspartate. Carbamoyl phosphate + L-Aspartate <=> Orthophosphate + N-Carbamoyl-L-aspartate (R01397, EC 2.1.3.2). Catalysed by aspartate carbamoyltransferase catalytic subunit: pyrB (M0R89_17245); aspartate carbamoyltransferase regulatory subunit: pyrI (M0R89_17240).
3. N-Carbamoyl-L-aspartate => (S)-Dihydroorotate. (S)-Dihydroorotate + H2O <=> N-Carbamoyl-L-aspartate (R01993, EC 3.5.2.3). Catalysed by dihydroorotase: M0R89_08395.
4. (S)-Dihydroorotate => Orotate. (S)-Dihydroorotate + Quinone <=> Orotate + Hydroquinone (R01868, EC 1.3.5.2). Catalysed by dihydroorotate dehydrogenase: M0R89_06645.
5. Orotate + 5-Phospho-alpha-D-ribose 1-diphosphate => Orotidine 5'-phosphate. Orotidine 5'-phosphate + Diphosphate <=> Orotate + 5-Phospho-alpha-D-ribose 1-diphosphate (R01870, EC 2.4.2.10). Catalysed by orotate phosphoribosyltransferase: pyrE (M0R89_06970).
6. Orotidine 5'-phosphate => UMP. Orotidine 5'-phosphate <=> UMP + CO2 (R00965, EC 4.1.1.23). Catalysed by orotidine-5'-phosphate decarboxylase: pyrF (M0R89_02575), pyrF (M0R89_11275).

## F420 biosynthesis, archaea (module M00378, complete in this genome)
1. 5-Amino-6-(1-D-ribitylamino)uracil => 5-Amino-5-(4-hydroxybenzyl)-6-(D-ribitylimino)-5,6-dihydrouracil. 5-Amino-6-(1-D-ribitylamino)uracil + L-Tyrosine + S-Adenosyl-L-methionine <=> 5-Amino-5-(4-hydroxybenzyl)-6-(D-ribitylimino)-5,6-dihydrouracil + Iminoglycine + L-Methionine + 5'-Deoxyadenosine (R12161, EC 2.5.1.147). Catalysed by 5-amino-6-(D-ribitylamino)uracil---L-tyrosine 4-hydroxyphenyl transferase: cofH (M0R89_03565).
2. 5-Amino-5-(4-hydroxybenzyl)-6-(D-ribitylimino)-5,6-dihydrouracil => 7,8-Didemethyl-8-hydroxy-5-deazariboflavin. 5-Amino-5-(4-hydroxybenzyl)-6-(D-ribitylimino)-5,6-dihydrouracil + S-Adenosyl-L-methionine <=> 7,8-Didemethyl-8-hydroxy-5-deazariboflavin + Ammonia + L-Methionine + 5'-Deoxyadenosine (R12162, EC 4.3.1.32). Catalysed by 7,8-didemethyl-8-hydroxy-5-deazariboflavin synthase: cofG (M0R89_03580).
3. New starting compound: (2S)-2-Phospholactate => (2S)-Lactyl-2-diphospho-5'-guanosine. (2S)-2-Phospholactate + GTP <=> (2S)-Lactyl-2-diphospho-5'-guanosine + Diphosphate (R09397, EC 2.7.7.68). Catalysed by 2-phospho-L-lactate/phosphoenolpyruvate guanylyltransferase: cofC (M0R89_03585).
4. (2S)-Lactyl-2-diphospho-5'-guanosine + 7,8-Didemethyl-8-hydroxy-5-deazariboflavin => Coenzyme F420-0. 7,8-Didemethyl-8-hydroxy-5-deazariboflavin + (2S)-Lactyl-2-diphospho-5'-guanosine <=> Coenzyme F420-0 + GMP (R09398, EC 2.7.8.28). Catalysed by LPPG:FO 2-phospho-L-lactate transferase: cofD (M0R89_00415).
5. Coenzyme F420-0 => Coenzyme F420-1. Coenzyme F420-0 + GTP + L-Glutamate <=> Coenzyme F420-1 + GDP + Orthophosphate (R09399, EC 6.3.2.31). Catalysed by coenzyme F420-0:L-glutamate ligase / coenzyme F420-1:gamma-L-glutamate ligase: M0R89_08690.
6. Coenzyme F420-1 => Coenzyme F420. Coenzyme F420-1 + GTP + L-Glutamate <=> Coenzyme F420 + GDP + Orthophosphate (R09400, EC 6.3.2.34). Catalysed by coenzyme F420-0:L-glutamate ligase / coenzyme F420-1:gamma-L-glutamate ligase: M0R89_08690.

## Pyrimidine ribonucleotide biosynthesis, UMP => UDP/UTP,CDP/CTP (module M00052, complete in this genome)
1. UMP <=> UDP. ATP + UMP <=> ADP + UDP (R00158, EC 2.7.4.22). Catalysed by uridylate kinase: pyrH (M0R89_04350).
2. UDP <=> UTP. ATP + UDP <=> ADP + UTP (R00156, EC 2.7.4.6). Catalysed by nucleoside-diphosphate kinase: ndk (M0R89_16030).
3. UTP => CTP. ATP + UTP + Ammonia <=> ADP + Orthophosphate + CTP (R00571, EC 6.3.4.2). Catalysed by CTP synthase: M0R89_03185. Alternatively: ATP + UTP + L-Glutamine + H2O <=> ADP + Orthophosphate + CTP + L-Glutamate (R00573, EC 6.3.4.2). Catalysed by CTP synthase: M0R89_03185.
4. CTP <=> CDP. ATP + CDP <=> ADP + CTP (R00570, EC 2.7.4.6). Catalysed by nucleoside-diphosphate kinase: ndk.

## Molybdenum cofactor biosynthesis, GTP => molybdenum cofactor (module M00880, complete in this genome)
1. GTP => (8S)-3',8-Cyclo-7,8-dihydroguanosine 5'-triphosphate. GTP + S-Adenosyl-L-methionine + Reduced acceptor <=> (8S)-3',8-Cyclo-7,8-dihydroguanosine 5'-triphosphate + 5'-Deoxyadenosine + L-Methionine + Acceptor (R09394, EC 4.1.99.22). Catalysed by GTP 3',8-cyclase: moaA (M0R89_13170).
2. (8S)-3',8-Cyclo-7,8-dihydroguanosine 5'-triphosphate => Precursor Z. (8S)-3',8-Cyclo-7,8-dihydroguanosine 5'-triphosphate + H2O <=> Precursor Z + Diphosphate (R11372, EC 4.6.1.17). Catalysed by cyclic pyranopterin monophosphate synthase: moaC (M0R89_00190).
3. Precursor Z => Molybdopterin. Precursor Z + 2 Thiocarboxy-[sulfur-carrier protein] <=> Molybdopterin + 2 Sulfur-carrier protein (R09395, EC 2.8.1.12). Catalysed by molybdopterin synthase catalytic subunit: M0R89_04355.
4. Molybdopterin => Adenylated molybdopterin. ATP + Molybdopterin <=> Diphosphate + Adenylated molybdopterin (R09726, EC 2.7.7.75). Catalysed by molybdopterin adenylyltransferase: M0R89_03230.
5. Adenylated molybdopterin => Molybdoenzyme molybdenum cofactor. Adenylated molybdopterin + Molybdate <=> Molybdoenzyme molybdenum cofactor + AMP + H2O (R09735, EC 2.10.1.1). Catalysed by molybdopterin molybdotransferase: M0R89_02030, M0R89_02035.

## Thiamine biosynthesis, archaea, AIR (+ NAD+) => TMP/TPP (module M00896, complete in this genome)
1. Glycine + NAD+ => ADP-5-ethyl-4-methylthiazole-2-carboxylate. NAD+ + Glycine + Hydrogen sulfide <=> Nicotinamide + ADP-5-ethyl-4-methylthiazole-2-carboxylate + 3 H2O (R12026, EC 2.4.2.59). Catalysed by sulfide-dependent adenosine diphosphate thiazole synthase: M0R89_10525.
2. ADP-5-ethyl-4-methylthiazole-2-carboxylate => 2-(2-Carboxy-4-methylthiazol-5-yl)ethyl phosphate. Reaction R10711. No gene is listed for this step.
3. New starting compound: Aminoimidazole ribotide => 4-Amino-2-methyl-5-(phosphooxymethyl)pyrimidine. Aminoimidazole ribotide + S-Adenosyl-L-methionine <=> 4-Amino-2-methyl-5-(phosphooxymethyl)pyrimidine + 5'-Deoxyadenosine + L-Methionine + Formate + CO (R03472, EC 4.1.99.17). Catalysed by phosphomethylpyrimidine synthase: thiC (M0R89_18855).
4. 4-Amino-2-methyl-5-(phosphooxymethyl)pyrimidine => 4-Amino-5-hydroxymethyl-2-methylpyrimidine diphosphate. ATP + 4-Amino-2-methyl-5-(phosphooxymethyl)pyrimidine <=> ADP + 4-Amino-5-hydroxymethyl-2-methylpyrimidine diphosphate (R04509, EC 2.7.4.7). Catalysed by hydroxymethylpyrimidine kinase / phosphomethylpyrimidine kinase / thiamine-phosphate diphosphorylase: thiD (M0R89_08610).
5. 4-Amino-5-hydroxymethyl-2-methylpyrimidine diphosphate + 2-(2-Carboxy-4-methylthiazol-5-yl)ethyl phosphate => Thiamin monophosphate. 4-Amino-5-hydroxymethyl-2-methylpyrimidine diphosphate + 2-(2-Carboxy-4-methylthiazol-5-yl)ethyl phosphate <=> Thiamin monophosphate + Diphosphate + CO2 (R10712, EC 2.5.1.3). Catalysed by hydroxymethylpyrimidine kinase / phosphomethylpyrimidine kinase / thiamine-phosphate diphosphorylase: thiD.
6. Thiamin monophosphate => Thiamin diphosphate. ATP + Thiamin monophosphate <=> ADP + Thiamin diphosphate (R00617, EC 2.7.4.16). Catalysed by thiamine-monophosphate kinase: thiL (M0R89_04465).

## Adenine ribonucleotide biosynthesis, IMP => ADP,ATP (module M00049, complete in this genome)
1. IMP => N6-(1,2-Dicarboxyethyl)-AMP. GTP + IMP + L-Aspartate <=> GDP + Orthophosphate + N6-(1,2-Dicarboxyethyl)-AMP (R01135, EC 6.3.4.4). Catalysed by adenylosuccinate synthase: M0R89_14970.
2. N6-(1,2-Dicarboxyethyl)-AMP => AMP. N6-(1,2-Dicarboxyethyl)-AMP <=> Fumarate + AMP (R01083, EC 4.3.2.2). Catalysed by adenylosuccinate lyase: purB (M0R89_11960).
3. AMP => ADP. ATP + AMP <=> 2 ADP (R00127, EC 2.7.4.3). Catalysed by adenylate kinase: M0R89_02625; adenylate kinase: M0R89_15920.
4. ADP => ATP. ATP + NDP <=> ADP + Nucleoside triphosphate (R00331, EC 2.7.4.6). Catalysed by nucleoside-diphosphate kinase: ndk.

## Heme biosynthesis, plants and bacteria, glutamate => heme (module M00121, partly present)
1. L-Glutamate => L-Glutamyl-tRNA(Glu). tRNA(Glu) + L-Glutamate + ATP <=> L-Glutamyl-tRNA(Glu) + Diphosphate + AMP (R05578, EC 6.1.1.17). Catalysed by glutamyl-tRNA synthetase: M0R89_15975.
2. L-Glutamyl-tRNA(Glu) => (S)-4-Amino-5-oxopentanoate. L-Glutamyl-tRNA(Glu) + NADPH + H+ <=> (S)-4-Amino-5-oxopentanoate + tRNA(Glu) + NADP+ (R04109, EC 1.2.1.70). Catalysed by glutamyl-tRNA reductase: hemA (M0R89_02055).
3. (S)-4-Amino-5-oxopentanoate => 5-Aminolevulinate. 5-Aminolevulinate <=> (S)-4-Amino-5-oxopentanoate (R02272, EC 5.4.3.8). Catalysed by glutamate-1-semialdehyde 2,1-aminomutase: M0R89_04920, M0R89_06360.
4. 5-Aminolevulinate => Porphobilinogen. 2 5-Aminolevulinate <=> Porphobilinogen + 2 H2O (R00036, EC 4.2.1.24). Catalysed by porphobilinogen synthase: hemB (M0R89_06320).
5. Porphobilinogen => Hydroxymethylbilane. 4 Porphobilinogen + H2O <=> Hydroxymethylbilane + 4 Ammonia (R00084, EC 2.5.1.61). Catalysed by hydroxymethylbilane synthase: hemC (M0R89_06375).
6. Hydroxymethylbilane => Uroporphyrinogen III. Hydroxymethylbilane <=> Uroporphyrinogen III + H2O (R03165, EC 4.2.1.75). Catalysed by uroporphyrinogen-III synthase: M0R89_06380.
7. Uroporphyrinogen III => Coproporphyrinogen III. Uroporphyrinogen III <=> Coproporphyrinogen III + 4 CO2 (R03197, EC 4.1.1.37). Catalysed by uroporphyrinogen decarboxylase: hemE (M0R89_19895).
8. Coproporphyrinogen III => Protoporphyrinogen IX. Reaction R03220 or R06895. No gene is listed for this step.
9. Protoporphyrinogen IX => Protoporphyrin. Protoporphyrinogen IX + 3 Oxygen <=> Protoporphyrin + 3 Hydrogen peroxide (R03222, EC 1.3.3.4). Catalysed by protoporphyrinogen/coproporphyrinogen III oxidase: hemG (M0R89_04680), hemG (M0R89_19885). Alternatively: Protoporphyrinogen IX + 3 Quinone <=> Protoporphyrin + 3 Hydroquinone (R09489, EC 1.3.5.3). Catalysed by menaquinone-dependent protoporphyrinogen oxidase: M0R89_21010.
10. Protoporphyrin => Heme. Protoporphyrin + Fe2+ <=> Heme + 2 H+ (R00310, EC 4.98.1.1). Catalysed by protoporphyrin/coproporphyrin ferrochelatase: hemH (M0R89_19880).

## Cobalamin biosynthesis, anaerobic, uroporphyrinogen III => sirohydrochlorin => cobyrinate a,c-diamide (module M00924, partly present)
1. Uroporphyrinogen III => Precorrin 2. 2 S-Adenosyl-L-methionine + Uroporphyrinogen III <=> 2 S-Adenosyl-L-homocysteine + Precorrin 2 (R03194, EC 2.1.1.107). Catalysed by uroporphyrin-III C-methyltransferase: cobA (M0R89_05765), cobA (M0R89_15100).
2. Precorrin 2 => Sirohydrochlorin. Reaction R03947. No gene is listed for this step.
3. Sirohydrochlorin => Cobalt-sirohydrochlorin. Sirohydrochlorin + Cobalt ion <=> Cobalt-sirohydrochlorin + 2 H+ (R05807, EC 4.99.1.3). Catalysed by sirohydrochlorin cobaltochelatase: M0R89_15145.
4. Cobalt-sirohydrochlorin => Cobalt-factor III. Cobalt-sirohydrochlorin + S-Adenosyl-L-methionine <=> Cobalt-factor III + S-Adenosyl-L-homocysteine (R05808, EC 2.1.1.151). Catalysed by precorrin-2/cobalt-factor-2 C20-methyltransferase: M0R89_15180.
5. Cobalt-factor III => Cobalt-precorrin 4. S-Adenosyl-L-methionine + Cobalt-factor III + Reduced acceptor <=> S-Adenosyl-L-homocysteine + Cobalt-precorrin 4 + Acceptor (R11580, EC 2.1.1.272). Catalysed by precorrin-3B C17-methyltransferase / cobalt-factor III methyltransferase: cobJ (M0R89_15160), M0R89_15165.
6. Cobalt-precorrin 4 => Cobalt-precorrin 5A. Cobalt-precorrin 4 + S-Adenosyl-L-methionine <=> Cobalt-precorrin 5A + S-Adenosyl-L-homocysteine (R05810, EC 2.1.1.271). Catalysed by precorrin-4/cobalt-precorrin-4 C11-methyltransferase: M0R89_15175.
7. Cobalt-precorrin 5A => Cobalt-precorrin 5B. Cobalt-precorrin 5A + H2O <=> Cobalt-precorrin 5B + Acetaldehyde (R07772, EC 3.7.1.12). Catalysed by cobalt-precorrin 5A hydrolase: cbiG (M0R89_15170).
8. Cobalt-precorrin 5B => Cobalt-precorrin 6. Reaction R07773. No gene is listed for this step.
9. Cobalt-precorrin 6 => Cobalt-dihydro-precorrin 6. Reaction R05812. No gene is listed for this step.
10. Cobalt-dihydro-precorrin 6 => Cobalt-precorrin 7. Cobalt-dihydro-precorrin 6 + S-Adenosyl-L-methionine <=> Cobalt-precorrin 7 + S-Adenosyl-L-homocysteine + CO2 (R07774, EC 2.1.1.196). Catalysed by cobalt-precorrin-6B (C15)-methyltransferase: cbiT (M0R89_15185).
11. Cobalt-precorrin 7 => Cobalt-precorrin 8. Cobalt-precorrin 7 + S-Adenosyl-L-methionine <=> Cobalt-precorrin 8 + S-Adenosyl-L-homocysteine (R07775, EC 2.1.1.289). Catalysed by cobalt-precorrin-7 (C5)-methyltransferase: M0R89_15110.
12. Cobalt-precorrin 8 <=> Cobyrinate (R05814, EC 5.4.99.60). Catalysed by precorrin-8X/cobalt-precorrin-8 methylmutase: M0R89_15115.
13. Cobyrinate => Cob(II)yrinate a,c diamide. Cobyrinate + 2 L-Glutamine + 2 ATP + 2 H2O <=> Cob(II)yrinate a,c diamide + 2 L-Glutamate + 2 ADP + 2 Orthophosphate (R05815, EC 6.3.5.11). Catalysed by cobyrinic acid a,c-diamide synthase: M0R89_15090.

## Heme biosynthesis, bacteria, glutamyl-tRNA => coproporphyrin III => heme (module M00926, partly present)
1. L-Glutamyl-tRNA(Glu) => (S)-4-Amino-5-oxopentanoate. Reaction R04109 (hemA), as in step 2 of module M00121.
2. (S)-4-Amino-5-oxopentanoate => 5-Aminolevulinate. Reaction R02272 (M0R89_04920, M0R89_06360), as in step 3 of module M00121.
3. 5-Aminolevulinate => Porphobilinogen. Reaction R00036 (hemB), as in step 4 of module M00121.
4. Porphobilinogen => Hydroxymethylbilane. Reaction R00084 (hemC), as in step 5 of module M00121.
5. Hydroxymethylbilane => Uroporphyrinogen III. Reaction R03165 (M0R89_06380), as in step 6 of module M00121.
6. Uroporphyrinogen III => Coproporphyrinogen III. Reaction R03197 (hemE), as in step 7 of module M00121.
7. Coproporphyrinogen III => Coproporphyrin III. Coproporphyrinogen III + 3 Oxygen <=> Coproporphyrin III + 3 Hydrogen peroxide (R04178, EC 1.3.3.15). Catalysed by protoporphyrinogen/coproporphyrinogen III oxidase: hemG.
8. Coproporphyrin III => Fe-coproporphyrin III. Fe-coproporphyrin III + 2 H+ <=> Coproporphyrin III + Fe2+ (R11329, EC 4.99.1.9). Catalysed by protoporphyrin/coproporphyrin ferrochelatase: hemH.
9. Fe-coproporphyrin III => Heme. Fe-coproporphyrin III + 2 Hydrogen peroxide <=> Heme + 2 CO2 + 4 H2O (R11522, EC 1.3.98.5). Catalysed by hydrogen peroxide-dependent heme synthase: M0R89_04325.

## Cobalamin biosynthesis, aerobic, uroporphyrinogen III => precorrin 2 => cobyrinate a,c-diamide (module M00925, partly present)
1. Uroporphyrinogen III => Precorrin 2. Reaction R03194 (cobA), as in step 1 of module M00924.
2. Precorrin 2 => Precorrin 3A. S-Adenosyl-L-methionine + Precorrin 2 <=> S-Adenosyl-L-homocysteine + Precorrin 3A + H+ (R03948, EC 2.1.1.130). Catalysed by precorrin-2/cobalt-factor-2 C20-methyltransferase: M0R89_15180.
3. Precorrin 3A => Precorrin 3B. Reaction R05217. No gene is listed for this step.
4. Precorrin 3B => Precorrin 4. S-Adenosyl-L-methionine + Precorrin 3B <=> S-Adenosyl-L-homocysteine + Precorrin 4 (R05180, EC 2.1.1.131). Catalysed by precorrin-3B C17-methyltransferase / cobalt-factor III methyltransferase: cobJ, M0R89_15165.
5. Precorrin 4 => Precorrin 5. S-Adenosyl-L-methionine + Precorrin 4 <=> S-Adenosyl-L-homocysteine + Precorrin 5 (R05181, EC 2.1.1.133). Catalysed by precorrin-4/cobalt-precorrin-4 C11-methyltransferase: M0R89_15175.
6. Precorrin 5 => Precorrin 6X. Reaction R05219. No gene is listed for this step.
7. Precorrin 6X => Precorrin 6Y. Reaction R05150. No gene is listed for this step.
8. Precorrin 6Y => Precorrin 8X. Reaction R05149. No gene is listed for this step.
9. Precorrin 8X <=> Hydrogenobyrinate (R05177, EC 5.4.99.61). Catalysed by precorrin-8X/cobalt-precorrin-8 methylmutase: M0R89_15115.
10. Hydrogenobyrinate => Hydrogenobyrinate a,c diamide. Hydrogenobyrinate + 2 L-Glutamine + 2 ATP + 2 H2O <=> Hydrogenobyrinate a,c diamide + 2 Orthophosphate + 2 L-Glutamate + 2 ADP (R05224, EC 6.3.5.9). Catalysed by cobyrinic acid a,c-diamide synthase: M0R89_15090.
11. Hydrogenobyrinate a,c diamide => Cob(II)yrinate a,c diamide. Hydrogenobyrinate a,c diamide + Cobalt ion + ATP + H2O <=> Cob(II)yrinate a,c diamide + Orthophosphate + ADP + H+ (R05227, EC 6.6.1.2). Catalysed by cobaltochelatase CobN: cobN (M0R89_15120).

## Menaquinone biosynthesis, chorismate (+ polyprenyl-PP) => menaquinol (module M00116, partly present)
1. Chorismate <=> Isochorismate (R01717, EC 5.4.4.2). Catalysed by menaquinone-specific isochorismate synthase: M0R89_14935.
2. Isochorismate => 2-Succinyl-5-enolpyruvyl-6-hydroxy-3-cyclohexene-1-carboxylate. Isochorismate + 2-Oxoglutarate <=> 2-Succinyl-5-enolpyruvyl-6-hydroxy-3-cyclohexene-1-carboxylate + CO2 (R08165, EC 2.2.1.9). Catalysed by 2-succinyl-5-enolpyruvyl-6-hydroxy-3-cyclohexene-1-carboxylate synthase: menD (M0R89_14930).
3. 2-Succinyl-5-enolpyruvyl-6-hydroxy-3-cyclohexene-1-carboxylate => (1R,6R)-6-Hydroxy-2-succinylcyclohexa-2,4-diene-1-carboxylate. Reaction R08166. No gene is listed for this step.
4. (1R,6R)-6-Hydroxy-2-succinylcyclohexa-2,4-diene-1-carboxylate => 2-Succinylbenzoate. 2-Succinylbenzoate + H2O <=> (1R,6R)-6-Hydroxy-2-succinylcyclohexa-2,4-diene-1-carboxylate (R04031, EC 4.2.1.113). Catalysed by o-succinylbenzoate synthase: menC (M0R89_14880).
5. 2-Succinylbenzoate => 2-Succinylbenzoyl-CoA. ATP + 2-Succinylbenzoate + CoA <=> AMP + Diphosphate + 2-Succinylbenzoyl-CoA (R04030, EC 6.2.1.26). Catalysed by o-succinylbenzoate---CoA ligase: menE (M0R89_14875).
6. 2-Succinylbenzoyl-CoA => 1,4-Dihydroxy-2-naphthoyl-CoA. 2-Succinylbenzoyl-CoA <=> 1,4-Dihydroxy-2-naphthoyl-CoA + H2O (R07263, EC 4.1.3.36). Catalysed by naphthoate synthase: M0R89_14905.
7. 1,4-Dihydroxy-2-naphthoyl-CoA => 1,4-Dihydroxy-2-naphthoate. Reaction R07262. No gene is listed for this step.
8. 1,4-Dihydroxy-2-naphthoate + all-trans-Polyprenyl diphosphate => Demethylmenaquinol. all-trans-Polyprenyl diphosphate + 1,4-Dihydroxy-2-naphthoate <=> Demethylmenaquinol + Diphosphate + CO2 (R10757, EC 2.5.1.74). Catalysed by 1,4-dihydroxy-2-naphthoate polyprenyltransferase: M0R89_14885.
9. Demethylmenaquinol => Menaquinol. Reaction R09736. No gene is listed for this step.

## Cobalamin biosynthesis, cobyrinate a,c-diamide => cobalamin (module M00122, partly present)
1. Cob(II)yrinate a,c diamide => Adenosyl cobyrinate a,c diamide. 2 ATP + 2 Cob(II)yrinate a,c diamide + [Reduced NADPH---hemoprotein reductase] <=> 2 Triphosphate + 2 Adenosyl cobyrinate a,c diamide + [Oxidized NADPH---hemoprotein reductase] (R12184, EC 2.5.1.17). Catalysed by cob(I)alamin adenosyltransferase: M0R89_01385; cob(I)alamin adenosyltransferase: M0R89_09970, M0R89_15085.
2. Adenosyl cobyrinate a,c diamide => Adenosyl cobyrinate hexaamide. Adenosyl cobyrinate a,c diamide + 4 L-Glutamine + 4 ATP + 4 H2O <=> Adenosyl cobyrinate hexaamide + 4 L-Glutamate + 4 Orthophosphate + 4 ADP (R05225, EC 6.3.5.10). Catalysed by adenosylcobyric acid synthase: M0R89_15080.
3. Adenosyl cobyrinate hexaamide => Adenosyl cobinamide. ATP + Adenosyl cobyrinate hexaamide + (R)-1-Aminopropan-2-ol <=> ADP + Orthophosphate + Adenosyl cobinamide (R07302, EC 6.3.1.10). Catalysed by adenosylcobinamide-phosphate synthase: cbiB (M0R89_09940).
4. Adenosyl cobinamide => Adenosyl cobinamide phosphate. Reaction R05221 or R06558. No gene is listed for this step.
* Alternative to steps 3-4: Adenosyl cobyrinate hexaamide => Adenosyl cobinamide phosphate. Adenosyl cobyrinate hexaamide + D-1-Aminopropan-2-ol O-phosphate + ATP <=> Adenosyl cobinamide phosphate + ADP + Orthophosphate (R06529, EC 6.3.1.10). Catalysed by adenosylcobinamide-phosphate synthase: cbiB.
5. Adenosyl cobinamide phosphate => Adenosine-GDP-cobinamide. Reaction R05222. No gene is listed for this step.
6. New starting compound: Dimethylbenzimidazole => N1-(5-Phospho-alpha-D-ribosyl)-5,6-dimethylbenzimidazole. Reaction R04148. No gene is listed for this step.
7. N1-(5-Phospho-alpha-D-ribosyl)-5,6-dimethylbenzimidazole => alpha-Ribazole. Reaction R04594. No gene is listed for this step.
8. Adenosine-GDP-cobinamide + alpha-Ribazole => Cobamide coenzyme. Cobamide coenzyme + GMP <=> Adenosine-GDP-cobinamide + alpha-Ribazole (R05223, EC 2.7.8.26). Catalysed by adenosylcobinamide-GDP ribazoletransferase: cobS (M0R89_09945).

## Riboflavin biosynthesis, fungi, GTP => riboflavin/FMN/FAD (module M00911, partly present)
1. GTP => 2,5-Diamino-6-(5-phospho-D-ribosylamino)pyrimidin-4(3H)-one. Reaction R00425. No gene is listed for this step.
2. 2,5-Diamino-6-(5-phospho-D-ribosylamino)pyrimidin-4(3H)-one => 2,5-Diamino-6-(5-phospho-D-ribitylamino)pyrimidin-4(3H)-one. 2,5-Diamino-6-(5-phospho-D-ribosylamino)pyrimidin-4(3H)-one + NADH + H+ <=> 2,5-Diamino-6-(5-phospho-D-ribitylamino)pyrimidin-4(3H)-one + NAD+ (R09375, EC 1.1.1.302). Catalysed by 2,5-diamino-6-(ribosylamino)-4(3H)-pyrimidinone 5'-phosphate reductase: M0R89_00075. Alternatively: 2,5-Diamino-6-(5-phospho-D-ribosylamino)pyrimidin-4(3H)-one + NADPH + H+ <=> 2,5-Diamino-6-(5-phospho-D-ribitylamino)pyrimidin-4(3H)-one + NADP+ (R09376, EC 1.1.1.302). Catalysed by 2,5-diamino-6-(ribosylamino)-4(3H)-pyrimidinone 5'-phosphate reductase: M0R89_00075.
3. 2,5-Diamino-6-(5-phospho-D-ribitylamino)pyrimidin-4(3H)-one => 5-Amino-6-(5'-phospho-D-ribitylamino)uracil. Reaction R09377. No gene is listed for this step.
4. 5-Amino-6-(5'-phospho-D-ribitylamino)uracil => 5-Amino-6-(1-D-ribitylamino)uracil. Reaction R07280. No gene is listed for this step.
5. New starting compound: D-Ribulose 5-phosphate => L-3,4-Dihydroxybutan-2-one 4-phosphate. D-Ribulose 5-phosphate <=> L-3,4-Dihydroxybutan-2-one 4-phosphate + Formate (R07281, EC 4.1.99.12). Catalysed by 3,4-dihydroxy 2-butanone 4-phosphate synthase: ribB (M0R89_07020).
6. 5-Amino-6-(1-D-ribitylamino)uracil + L-3,4-Dihydroxybutan-2-one 4-phosphate => 6,7-Dimethyl-8-(D-ribityl)lumazine. 5-Amino-6-(1-D-ribitylamino)uracil + L-3,4-Dihydroxybutan-2-one 4-phosphate <=> 6,7-Dimethyl-8-(D-ribityl)lumazine + 2 H2O + Orthophosphate (R04457, EC 2.5.1.78). Catalysed by 6,7-dimethyl-8-ribityllumazine synthase: ribH (M0R89_13445).
7. 6,7-Dimethyl-8-(D-ribityl)lumazine => Riboflavin. 2 6,7-Dimethyl-8-(D-ribityl)lumazine <=> Riboflavin + 5-Amino-6-(1-D-ribitylamino)uracil (R00066, EC 2.5.1.9). Catalysed by riboflavin synthase: M0R89_09410.
8. Riboflavin => FMN. Reaction R00549. No gene is listed for this step.
9. FMN => FAD. Reaction R00161. No gene is listed for this step.

## NAD biosynthesis, aspartate => quinolinate => NAD (module M00115, partly present)
1. L-Aspartate => Iminoaspartate. L-Aspartate + Oxygen <=> Iminoaspartate + Hydrogen peroxide (R00481, EC 1.4.3.16). Catalysed by L-aspartate oxidase: M0R89_02490.
2. Iminoaspartate => Quinolinate. Quinolinate + 2 H2O + Orthophosphate <=> Iminoaspartate + Glycerone phosphate (R04292, EC 2.5.1.72). Catalysed by quinolinate synthase: nadA (M0R89_02485).
3. Quinolinate => Nicotinate D-ribonucleotide. Nicotinate D-ribonucleotide + Diphosphate + CO2 <=> Quinolinate + 5-Phospho-alpha-D-ribose 1-diphosphate (R03348, EC 2.4.2.19). Catalysed by nicotinate-nucleotide pyrophosphorylase (carboxylating): nadC (M0R89_02495).
4. Nicotinate D-ribonucleotide => Deamino-NAD+. Reaction R03005. No gene is listed for this step.
5. Deamino-NAD+ => NAD+. ATP + Deamino-NAD+ + Ammonia <=> AMP + Diphosphate + NAD+ (R00189, EC 6.3.1.5). Catalysed by NAD+ synthase: M0R89_04450.

## Pantothenate biosynthesis, valine/L-aspartate => pantothenate (module M00119, partly present)
1. L-Valine <=> 3-Methyl-2-oxobutanoic acid. L-Valine + 2-Oxoglutarate <=> 3-Methyl-2-oxobutanoic acid + L-Glutamate (R01214, EC 2.6.1.42). Catalysed by branched-chain amino acid aminotransferase: M0R89_07015, M0R89_10825.
2. 3-Methyl-2-oxobutanoic acid => 2-Dehydropantoate. Reaction R01226 (panB), as in step 1 of module M00914.
3. 2-Dehydropantoate => (R)-Pantoate. Reaction R02472 (M0R89_06425), as in step 2 of module M00914.
4. New starting compound: L-Aspartate => beta-Alanine. L-Aspartate <=> beta-Alanine + CO2 (R00489, EC 4.1.1.11). Catalysed by tyrosine decarboxylase / aspartate 1-decarboxylase: mfnA (M0R89_11045).
5. (R)-Pantoate + beta-Alanine => Pantothenate. Reaction R02473. No gene is listed for this step.

## C1-unit interconversion, prokaryotes (module M00140, partly present)
1. Tetrahydrofolate => 5,10-Methylenetetrahydrofolate. 5,10-Methylenetetrahydrofolate + Glycine + H2O <=> Tetrahydrofolate + L-Serine (R00945, EC 2.1.2.1). Catalysed by glycine hydroxymethyltransferase: M0R89_01070.
2. 5,10-Methylenetetrahydrofolate <=> 5,10-Methenyltetrahydrofolate. 5,10-Methylenetetrahydrofolate + NADP+ <=> 5,10-Methenyltetrahydrofolate + NADPH (R01220, EC 1.5.1.5). Catalysed by methylenetetrahydrofolate dehydrogenase (NADP+) / methenyltetrahydrofolate cyclohydrolase: M0R89_01075.
3. 5,10-Methenyltetrahydrofolate <=> 10-Formyltetrahydrofolate. 5,10-Methenyltetrahydrofolate + H2O <=> 10-Formyltetrahydrofolate + H+ (R01655, EC 3.5.4.9). Catalysed by methylenetetrahydrofolate dehydrogenase (NADP+) / methenyltetrahydrofolate cyclohydrolase: M0R89_01075.
4. 10-Formyltetrahydrofolate => Tetrahydrofolate. Reaction R00943. No gene is listed for this step.

## Lipoic acid biosynthesis, plants and bacteria, octanoyl-ACP => dihydrolipoyl-E2/H (module M00881, partly present)
1. Octanoyl-[acp] => [Lipoyl-carrier protein E2]-N6-octanoyl-L-lysine. Reaction R12427. No gene is listed for this step.
2. [Lipoyl-carrier protein E2]-N6-octanoyl-L-lysine => Enzyme N6-(dihydrolipoyl)lysine. [Lipoyl-carrier protein E2]-N6-octanoyl-L-lysine + [Fe-S] cluster scaffold protein carrying a [4Fe-4S]2+ cluster + 2 S-Adenosyl-L-methionine + 2 Reduced [2Fe-2S] ferredoxin + 8 H+ <=> Enzyme N6-(dihydrolipoyl)lysine + [Fe-S] cluster scaffold protein + 2 Hydrogen sulfide + 4 Fe2+ + 2 L-Methionine + 2 5'-Deoxyadenosine + 2 Oxidized [2Fe-2S] ferredoxin (R12423, EC 2.8.1.8). Catalysed by lipoyl synthase: lipA (M0R89_06755).
3. From the substrate of step 1: Octanoyl-[acp] => [Glycine cleavage system H]-N6-octanoyl-L-lysine. Reaction R12428. No gene is listed for this step.
4. [Glycine cleavage system H]-N6-octanoyl-L-lysine => Dihydrolipoylprotein. [Glycine cleavage system H]-N6-octanoyl-L-lysine + [Fe-S] cluster scaffold protein carrying a [4Fe-4S]2+ cluster + 2 S-Adenosyl-L-methionine + 2 Reduced [2Fe-2S] ferredoxin + 8 H+ <=> Dihydrolipoylprotein + [Fe-S] cluster scaffold protein + 2 Hydrogen sulfide + 4 Fe2+ + 2 L-Methionine + 2 5'-Deoxyadenosine + 2 Oxidized [2Fe-2S] ferredoxin (R12424, EC 2.8.1.8). Catalysed by lipoyl synthase: lipA.

## Further reactions
* 3-Ketoglutaryl-[acp] methyl ester => 3-Hydroxyglutaryl-[acp] methyl ester. 3-Ketoglutaryl-[acp] methyl ester + NADPH + H+ <=> 3-Hydroxyglutaryl-[acp] methyl ester + NADP+ (R10116, EC 1.1.1.100). Catalysed by 3-oxoacyl-[acyl-carrier protein] reductase: M0R89_07245, M0R89_17190.
* 3-Ketopimeloyl-[acp] methyl ester => 3-Hydroxypimeloyl-[acp] methyl ester. 3-Ketopimeloyl-[acp] methyl ester + NADPH + H+ <=> 3-Hydroxypimeloyl-[acp] methyl ester + NADP+ (R10120, EC 1.1.1.100). Catalysed by 3-oxoacyl-[acyl-carrier protein] reductase: M0R89_07245, M0R89_17190.
* Adenylyl-[sulfur-carrier protein] => Thiocarboxy-[sulfur-carrier protein]. [Enzyme]-S-sulfanylcysteine + Adenylyl-[sulfur-carrier protein] + Reduced acceptor <=> AMP + Thiocarboxy-[sulfur-carrier protein] + [Enzyme]-cysteine + Acceptor (R07461, EC 2.8.1.4). Catalysed by tRNA uracil 4-sulfurtransferase: M0R89_17440.
* 3-Hydroxy-L-kynurenine => 3-Hydroxyanthranilate. 3-Hydroxy-L-kynurenine + H2O <=> 3-Hydroxyanthranilate + L-Alanine (R02668, EC 3.7.1.3). Catalysed by kynureninase: kynU (M0R89_05820).
* GDP-mannose <=> GDP-L-galactose (R00889, EC 5.1.3.18). Catalysed by GDP-D-mannose 3', 5'-epimerase: M0R89_04050.
* 6-(Hydroxymethyl)-7,8-dihydropterin => Dihydropteroate. 6-(Hydroxymethyl)-7,8-dihydropterin + 4-Aminobenzoate <=> Dihydropteroate + H2O (R03066, EC 2.5.1.15). Catalysed by dihydropteroate synthase: folP (M0R89_15775).
* 6-Hydroxymethyl-7,8-dihydropterin diphosphate => Dihydropteroate. 6-Hydroxymethyl-7,8-dihydropterin diphosphate + 4-Aminobenzoate <=> Diphosphate + Dihydropteroate (R03067, EC 2.5.1.15). Catalysed by dihydropteroate synthase: folP.
* UDP-glucose => UDP-glucuronate. UDP-glucose + H2O + 2 NAD+ <=> UDP-glucuronate + 2 NADH + 2 H+ (R00286, EC 1.1.1.22). Catalysed by UDPglucose 6-dehydrogenase: M0R89_17610.
* L-Tyrosine => Tyramine. L-Tyrosine <=> Tyramine + CO2 (R00736, EC 4.1.1.25). Catalysed by tyrosine decarboxylase / aspartate 1-decarboxylase: mfnA.
* (2R)-3-Sulfolactate => 3-Sulfopyruvate. (2R)-3-Sulfolactate + NAD+ <=> 3-Sulfopyruvate + NADH + H+ (R07136, EC 1.1.1.337). Catalysed by L-2-hydroxycarboxylate dehydrogenase (NAD+): M0R89_21370.
* 3-Aminopropanal => beta-Alanine. 3-Aminopropanal + NAD+ + H2O <=> beta-Alanine + NADH + H+ (R00904, EC 1.2.1.3). Catalysed by aldehyde dehydrogenase (NAD+): M0R89_04880, M0R89_07970, M0R89_16600, M0R89_19670.
* Fe-coproporphyrin III => Heme. Fe-coproporphyrin III + 2 S-Adenosyl-L-methionine <=> Heme + 2 CO2 + 2 5'-Deoxyadenosine + 2 L-Methionine (R12002, EC 1.3.98.6). Catalysed by AdoMet-dependent heme synthase: M0R89_04650.
* Dihydrolipoylprotein => Enzyme N6-(dihydrolipoyl)lysine. Dihydrolipoylprotein + Lipoyl-carrier protein E2 <=> Glycine cleavage system H + Enzyme N6-(dihydrolipoyl)lysine (R12432, EC 2.3.1.204). Catalysed by lipoyl-[GcvH]:protein N-lipoyltransferase: M0R89_08390.
* D-Ribose 5-phosphate + D-Glyceraldehyde 3-phosphate + L-Glutamine => Pyridoxal phosphate. D-Ribose 5-phosphate + D-Glyceraldehyde 3-phosphate + L-Glutamine <=> Pyridoxal phosphate + L-Glutamate + 3 H2O + Orthophosphate (R10089, EC 4.3.3.6). Catalysed by pyridoxal 5'-phosphate synthase pdxS subunit: pdxS (M0R89_02610); pyridoxal 5'-phosphate synthase pdxT subunit: pdxT (M0R89_09570).
* 7,8-Dihydroneopterin 3'-triphosphate => 7,8-Dihydroneopterin. 7,8-Dihydroneopterin 3'-triphosphate + 3 H2O <=> 7,8-Dihydroneopterin + 3 Orthophosphate (R04620, EC 3.1.3.1). Catalysed by alkaline phosphatase D: M0R89_19360.
* Heme => Heme O. Heme + H2O + trans,trans-Farnesyl diphosphate <=> Heme O + Diphosphate (R07411, EC 2.5.1.141). Catalysed by heme o synthase: M0R89_13040.
* Heme O => Heme A. Heme O + H2O + 2 Acceptor <=> Heme A + 2 Reduced acceptor (R07412, EC 1.17.99.9). Catalysed by heme a synthase: M0R89_01635.
* 7,8-Dihydroneopterin 3'-triphosphate => 6-Pyruvoyltetrahydropterin. 7,8-Dihydroneopterin 3'-triphosphate <=> 6-Pyruvoyltetrahydropterin + Triphosphate (R04286, EC 4.2.3.12). Catalysed by 6-pyruvoyltetrahydropterin/6-carboxytetrahydropterin synthase: M0R89_09835, M0R89_15055.
* 4-Methyl-5-(2-phosphooxyethyl)thiazole + 4-Amino-5-hydroxymethyl-2-methylpyrimidine diphosphate => Thiamin monophosphate. 4-Amino-5-hydroxymethyl-2-methylpyrimidine diphosphate + 4-Methyl-5-(2-phosphooxyethyl)thiazole <=> Diphosphate + Thiamin monophosphate (R03223, EC 2.5.1.3). Catalysed by hydroxymethylpyrimidine kinase / phosphomethylpyrimidine kinase / thiamine-phosphate diphosphorylase: thiD.
* NAD+ => NADP+. ATP + NAD+ <=> ADP + NADP+ (R00104, EC 2.7.1.23). Catalysed by NAD+ kinase: M0R89_02550, M0R89_13015.
* 4-Amino-5-hydroxymethyl-2-methylpyrimidine => 4-Amino-2-methyl-5-(phosphooxymethyl)pyrimidine. ATP + 4-Amino-5-hydroxymethyl-2-methylpyrimidine <=> ADP + 4-Amino-2-methyl-5-(phosphooxymethyl)pyrimidine (R03471, EC 2.7.1.49). Catalysed by hydroxymethylpyrimidine kinase / phosphomethylpyrimidine kinase / thiamine-phosphate diphosphorylase: thiD.
* Enzyme N6-(dihydrolipoyl)lysine <=> Enzyme N6-(lipoyl)lysine. Enzyme N6-(dihydrolipoyl)lysine + NAD+ <=> Enzyme N6-(lipoyl)lysine + NADH + H+ (R07618, EC 1.8.1.4). Catalysed by dihydrolipoyl dehydrogenase: lpdA (M0R89_06785).
* L-Methionine => S-Adenosyl-L-methionine. Orthophosphate + Diphosphate + S-Adenosyl-L-methionine <=> ATP + L-Methionine + H2O (R00177, EC 2.5.1.6). Catalysed by S-adenosylmethionine synthetase: M0R89_17445.
* Nicotinate => Nicotinate D-ribonucleotide. Nicotinate D-ribonucleotide + Diphosphate + ADP + Orthophosphate <=> Nicotinate + 5-Phospho-alpha-D-ribose 1-diphosphate + ATP + H2O + H+ (R01724, EC 6.3.4.21). Catalysed by nicotinate phosphoribosyltransferase: M0R89_08365.
* Cob(I)alamin => Cobamide coenzyme. ATP + Cob(I)alamin <=> Triphosphate + Cobamide coenzyme (R01492, EC 2.5.1.17). Catalysed by cob(I)alamin adenosyltransferase: M0R89_01385; cob(I)alamin adenosyltransferase: M0R89_09970, M0R89_15085.
* Octanoic acid => [Lipoyl-carrier protein E2]-N6-octanoyl-L-lysine. ATP + Octanoic acid + Lipoyl-carrier protein E2 <=> [Lipoyl-carrier protein E2]-N6-octanoyl-L-lysine + AMP + Diphosphate (R12429, EC 6.3.1.20). Catalysed by lipoate---protein ligase: M0R89_09725.

## Modules complete in this genome
* Adenine ribonucleotide biosynthesis, IMP => ADP,ATP (M00049)
* De novo pyrimidine biosynthesis, glutamine (+ PRPP) => UMP (M00051)
* Pyrimidine ribonucleotide biosynthesis, UMP => UDP/UTP,CDP/CTP (M00052)
* F420 biosynthesis, archaea (M00378)
* Molybdenum cofactor biosynthesis, GTP => molybdenum cofactor (M00880)
* Coenzyme A biosynthesis, archaea, 2-oxoisovalerate => 4-phosphopantoate => CoA (M00914)
* Pyridoxal phosphate biosynthesis, R5P + glyceraldehyde-3P + glutamine => pyridoxal-P (M00916)
* Thiamine biosynthesis, archaea, AIR (+ NAD+) => TMP/TPP (M00896)
